Selenocompound metabolism in Fusobacterium animalis
Subsystem of 76859.52 (emmamglass/Bacterial_Pathogens_GENRE_Database), a genome-scale metabolic model of Fusobacterium animalis. It holds 8 reactions and 19 genes.
The model file names no subsystems; reactions are grouped by the subsystem or pathway that their identifiers have in BiGG, VMH, KEGG or MetaCyc, so a group may be only a fragment of its pathway.
The model names genes by KEGG entries, such as bvo:Pan97_30300. These are probably homologs, not this organism's own genes.

- Selenate + ATP ⇌ PPi + Adenylylselenate in the cytosol. ATP:selenate adenylyltransferase (EC 2.7.7.4), encoded by bvo:Pan97_30300 or pmob:HG718_01310 or azm:DM194_02820 or cad:Curi_c25190 or nmv:NITMOv2_0338 or ate:Athe_1194.
- Selenite + 3 NADPH + 4 H+ ⇌ Selenide + 3 H2O + 3 NADP in the cytosol. Hydrogen selenide:NADP+ oxidoreductase (EC 1.8.1.-, 1.8.1.9), encoded by fne:FSDG_02360 or fus:HMPREF0409_00427 or tsm:ASU32_13775.
- Methylselenic acid + 2 NADPH + 3 H+ ⇌ Methaneselenol + 2 H2O + 2 NADP in the cytosol. methaneselenol:NADP+ oxidoreductase (EC 1.8.1.9), encoded by fne:FSDG_02360 or fus:HMPREF0409_00427 or tsm:ASU32_13775.
- Selenomethionine + H2O ⇌ Methaneselenol + NH3 + 2-Oxobutyrate in the cytosol. Selenomethionine methanethiol-lyase (deaminating) (EC 4.4.1.1, 4.4.1.11), encoded by cbi:CLJ_B0032 or fus:HMPREF0409_00089.
- O-Phosphorylhomoserine + Selenocysteine ⇌ Phosphate + Selenocystathionine in the cytosol. O-phosphorylhomoserine phosphate-lyase (adding selenocysteine) (EC 2.5.1.48), encoded by fnu:FN1745.
- Selenocystathionine + H2O ⇌ Selenohomocysteine + NH3 + Pyruvate in the cytosol. Selenocystathionine L-homocysteine-lyase (deaminating) (EC 4.4.1.8), encoded by fus:HMPREF0409_00507 or fnc:HMPREF0946_00231 or fhw:RN87_09085 or fnu:FN1746.
- 5-Methyltetrahydropteroyltri-L-glutamate + Selenohomocysteine ⇌ Tetrahydropteroyltri-L-glutamate + Selenomethionine in the cytosol. 5-methyltetrahydropteroyltri-L-glutamate:L-selenohomocysteine Se-methyltransferase (EC 2.1.1.13, 2.1.1.14), encoded by daa:AKL17_2636 or fus:HMPREF0409_01295.
- ATP + 2 H+ + Selenomethionine + tRNA(Met) ⇌ Selenomethionyl-tRNA(Met) + PPi + AMP in the cytosol. Selenomethionine:tRNAMet ligase (AMP-forming) (EC 6.1.1.10), encoded by fne:FSDG_00196.

Genes: bvo:Pan97_30300, pmob:HG718_01310, azm:DM194_02820, cad:Curi_c25190, nmv:NITMOv2_0338, ate:Athe_1194, fne:FSDG_02360, fus:HMPREF0409_00427, tsm:ASU32_13775, cbi:CLJ_B0032, fus:HMPREF0409_00089, fus:HMPREF0409_00507, fnc:HMPREF0946_00231, fhw:RN87_09085, fnu:FN1746, daa:AKL17_2636, fus:HMPREF0409_01295, fne:FSDG_00196, fnu:FN1745